Purine and Pyrimidine Biosynthesis in an organism or community that the file does not name
Subsystem of SRR9274701.asm1 (Gibbons-Lab/2021_microbiome_course_data), a genome-scale metabolic model of an organism or community that the file does not name. It holds 28 reactions and 32 genes.
The model file names no subsystems; reactions are grouped by the subsystem or pathway that their identifiers have in BiGG, VMH, KEGG or MetaCyc, so a group may be only a fragment of its pathway.

reaction | equation | compartment | EC | gene rule | PMID
Adenylosuccinate synthase | L-Aspartate + GTP + IMP -> N6-(1,2-Dicarboxyethyl)-AMP + GDP + 2 H+ + Phosphate | cytosol | 6.3.4.4 | k141_23_190 | -
Adenylsuccinate lyase | N6-(1,2-Dicarboxyethyl)-AMP <-> AMP + Fumarate | cytosol | 4.3.2.2 | k141_22_99 or k141_33_21 | -
Adenylosuccinate lyase | (S)-2-[5-Amino-1-(5-phospho-D-ribosyl)imidazole-4-carboxamido]succinate <-> 5-Amino-1-(5-Phospho-D-ribosyl)imidazole-4-carboxamide + Fumarate | cytosol | 4.3.2.2 | k141_22_99 or k141_33_21 | -
Phosphoribosylaminoimidazolecarboxamide formyltransferase | 10-Formyltetrahydrofolate + 5-Amino-1-(5-Phospho-D-ribosyl)imidazole-4-carboxamide <-> 5-Formamido-1-(5-phospho-D-ribosyl)imidazole-4-carboxamide + 5,6,7,8-Tetrahydrofolate | cytosol | 2.1.2.3 | k141_27_29 | -
IMP cyclohydrolase | H2O + IMP <-> 5-Formamido-1-(5-phospho-D-ribosyl)imidazole-4-carboxamide | cytosol | 2.1.2.3, 3.5.4.10 | k141_27_29 | -
Phosphoribosylglycinamide formyltransferase | 10-Formyltetrahydrofolate + N1-(5-Phospho-D-ribosyl)glycinamide <-> N2-Formyl-N1-(5-phospho-D-ribosyl)glycinamide + H+ + 5,6,7,8-Tetrahydrofolate | cytosol | 2.1.2.2 | k141_22_148 or k141_22_167 | -
Phosphoribosylformylglycinamidine synthase | ATP + N2-Formyl-N1-(5-phospho-D-ribosyl)glycinamide + L-Glutamine + H2O -> ADP + 2-(Formamido)-N1-(5-phospho-D-ribosyl)acetamidine + L-Glutamate + 2 H+ + Phosphate | cytosol | 6.3.5.3 | k141_22_150 | -
Phosphoribosylaminoimidazole synthase | ATP + 2-(Formamido)-N1-(5-phospho-D-ribosyl)acetamidine -> ADP + 5-amino-1-(5-phospho-D-ribosyl)imidazole + H+ + Phosphate | cytosol | 6.3.3.1 | k141_22_166 or k141_22_167 | -
Phosphoribosylaminoimidazole carboxylase | 5-amino-1-(5-phospho-D-ribosyl)imidazole + ATP + Bicarbonate -> 5-phosphoribosyl-5-carboxyaminoimidazole + ADP + H+ + Phosphate | cytosol | 6.3.4.18 | k141_22_173 or k141_22_174 | -
Phosphoribosylaminoimidazole carboxylase (mutase rxn) | 5-amino-1-(5-phospho-D-ribosyl)imidazole-4-carboxylate <-> 5-phosphoribosyl-5-carboxyaminoimidazole | cytosol | 5.4.99.18 | k141_22_174 | -
Fumarate dependent DHORD | (S)-Dihydroorotate + Fumarate -> Orotate + Succinate | cytosol | 1.3.98.1 | k141_54_9 | -
Orotate phosphoribosyltransferase | Orotidine 5'-phosphate + Diphosphate <-> Orotate + 5-Phospho-alpha-D-ribose 1-diphosphate | cytosol | 2.4.2.10 | k141_18_25 or k141_27_25 | -
Glutamine phosphoribosyldiphosphate amidotransferase | L-Glutamine + H2O + 5-Phospho-alpha-D-ribose 1-diphosphate -> L-Glutamate + Diphosphate + 5-Phospho-beta-D-ribosylamine | cytosol | 2.4.2.14 | k141_22_165 | -
Phosphoribosylglycinamide synthase | ATP + Glycine + 5-Phospho-beta-D-ribosylamine <-> ADP + N1-(5-Phospho-D-ribosyl)glycinamide + H+ + Phosphate | cytosol | 6.3.4.13 | k141_22_167 | -
GAR transformylase-T | ATP + Formate + N1-(5-Phospho-D-ribosyl)glycinamide -> ADP + N2-Formyl-N1-(5-phospho-D-ribosyl)glycinamide + H+ + Phosphate | cytosol | 2.1.2.- | k141_22_148 | -
Aspartate carbamoyltransferase | L-Aspartate + Carbamoyl phosphate -> N-Carbamoyl-L-aspartate + H+ + Phosphate | cytosol | 2.1.3.2 | k141_18_19 or k141_33_101 or (k141_18_19 and k141_18_20) | -
Dihydroorotase | (S)-Dihydroorotate + H2O <-> N-Carbamoyl-L-aspartate + H+ | cytosol | 3.5.2.3 | k141_18_19 or k141_18_21 | -
CTP synthase (glutamine) | ATP + L-Glutamine + H2O + UTP -> ADP + CTP + L-Glutamate + 2 H+ + Phosphate | cytosol | 6.3.4.2 | k141_38_63 | -
Dihydoorotic acid dehydrogenase (quinone8) | (S)-Dihydroorotate + Ubiquinone-8 -> Orotate + Ubiquinol-8 | cytosol | - | k141_18_24 or k141_54_9 | -
Dihydroorotic acid (menaquinone-8) | (S)-Dihydroorotate + Menaquinone 8 -> Menaquinol 8 + Orotate | cytosol | - | k141_18_24 or k141_54_9 or (k141_18_23 and k141_18_24) | -
Dihydoorotic acid dehydrogenase  irreversible | (S)-Dihydroorotate + O2 -> Hydrogen peroxide + Orotate | cytosol | 1.3.99.11 | k141_18_23 and k141_18_24 | -
IMP dehydrogenase | H2O + IMP + Nicotinamide adenine dinucleotide -> H+ + Nicotinamide adenine dinucleotide - reduced + Xanthosine 5'-phosphate | cytosol | 1.1.1.205 | k141_41_7 or k141_58_17 or (k141_41_7 and k141_58_17) | -
GMP synthase | ATP + Ammonium + Xanthosine 5'-phosphate -> AMP + GMP + 2 H+ + Diphosphate | cytosol | 6.3.5.2 | k141_1_22 or k141_55_23 | -
Guanylate kinase  GMPdATP | DATP + GMP <-> DADP + GDP | cytosol | 2.7.4.8 | k141_33_103 | -
GMP synthase | ATP + L-Glutamine + H2O + Xanthosine 5'-phosphate -> AMP + L-Glutamate + GMP + 2 H+ + Diphosphate | cytosol | 6.3.5.2 | k141_1_22 or k141_55_23 | -
Orotidine-5'-phosphate decarboxylase | H+ + Orotidine 5'-phosphate -> CO2 + UMP | cytosol | 4.1.1.23 | k141_18_22 or k141_18_25 | -
Phosphoribosylaminoimidazolesuccinocarboxamide synthase | 5-amino-1-(5-phospho-D-ribosyl)imidazole-4-carboxylate + L-Aspartate + ATP -> (S)-2-[5-Amino-1-(5-phospho-D-ribosyl)imidazole-4-carboxamido]succinate + ADP + H+ + Phosphate | cytosol | 6.3.2.6 | k141_22_149 | -
YUMP synthetase | Alpha-D-Ribose 5-phosphate + Uracil <-> H2O + Pseudouridine 5 phosphate | cytosol | - | k141_41_115 or k141_61_26 or k141_62_36 or (k141_33_156 and k141_61_26) | -

Genes: k141_22_99, k141_33_21, k141_23_190, k141_27_29, k141_22_173, k141_22_174, k141_18_19, k141_33_101, k141_18_20, k141_38_63, k141_18_24, k141_54_9, k141_18_23, k141_18_21, k141_22_148, k141_22_167, k141_33_103, k141_22_165, k141_1_22, k141_55_23, k141_41_7, k141_58_17, k141_18_22, k141_18_25, k141_27_25, k141_22_166, k141_22_149, k141_22_150, k141_41_115, k141_61_26, k141_62_36, k141_33_156